One subsystem of AGORA2 Streptococcus pneumoniae Taiwan19F 14, a genome-scale metabolic model of Streptococcus pneumoniae Taiwan19F 14, version 2.01: 9 reactions and 12 genes.

1. tRNA uracil 4-sulfurtransferase
   Adenylyl-[ThiS protein] + S-sulfanylcysteine-[IscS protein] + NADPH <=> AMP + HS-[IscS protein] + NADP+ + Thiocarboxy-[ThiS protein]  (cytosol)
   Genes: 487213.3.1360_15.peg

2. thiazole phosphate synthesis
   ATP + L-cysteine + 1-deoxy-D-xylulose 5-phosphate + L-tyrosine => 4-Hydroxy-benzyl alcohol + 4-Methyl-5-(2-phosphoethyl)-thiazole + L-alanine + AMP + CO2 + H2O + H+ + Diphosphate  (cytosol)
   Genes: unknown genes and SPT_RS05640 and unknown gene

3. thiamine-phosphate diphosphorylase, EC 2.5.1.3
   2-Methyl-4-amino-5-hydroxymethylpyrimidine diphosphate + 4-Methyl-5-(2-phosphoethyl)-thiazole + H+ => Diphosphate + Thiamin monophosphate  (cytosol)
   Genes: SPT_RS03695 or SPT_RS03660

4. Thiamine-phosphate diphosphorylase
   2-Methyl-4-amino-5-hydroxymethylpyrimidine diphosphate + 4-Methyl-5-[2-(phosphonooxy)ethyl]-1,3-thiazole-2-carboxylate + 2 H+ <=> CO2 + Diphosphate + Thiamin monophosphate  (cytosol)
   Genes: 487213.3.762_5.peg or 487213.3.769_5.peg

5. Thiamin Pyrophosphokinase (Ec 2.7.6.2)
   ATP + Thiamin => AMP + H+ + Thiamine diphosphate  (cytosol)
   Genes: SPT_RS09720

6. thiaminase, EC 3.5.99.2
   H2O + Thiamin => 4-Amino-5-hydroxymethyl-2-methylpyrimidine + 4-Methyl-5-(2-hydroxyethyl)-thiazole + H+  (cytosol)
   Genes: SPT_RS03680

7. hydroxymethylpyrimidine kinase (ATP), EC 2.7.1.49
   4-Amino-5-hydroxymethyl-2-methylpyrimidine + ATP => 4-Amino-2-methyl-5-phosphomethylpyrimidine + ADP + H+  (cytosol)
   Genes: SPT_RS03700

8. phosphomethylpyrimidine kinase, EC 2.7.4.7
   4-Amino-2-methyl-5-phosphomethylpyrimidine + ATP => 2-Methyl-4-amino-5-hydroxymethylpyrimidine diphosphate + ADP  (cytosol)
   Genes: 487213.3.770_18.peg

9. hydroxyethylthiazole kinase, EC 2.7.1.50
   4-Methyl-5-(2-hydroxyethyl)-thiazole + ATP => 4-Methyl-5-(2-phosphoethyl)-thiazole + ADP + H+  (cytosol)
   Genes: SPT_RS03690 or SPT_RS03655

Subsystem: Thiamine metabolism